Path2Models BMID000000142636: D-Glutamine and D-glutamate metabolism
Organism: Corynebacterium pseudotuberculosis 258
4 reactions and 5 genes.
The model assigns no subsystems; reactions are grouped by the KEGG pathway of their KEGG reaction, so a group may be only a fragment of its pathway. Arrows are two-way because the pipeline did not curate directions.

reaction | equation | compartment | EC | gene rule | PMID
UDP-N-acetylmuramoyl-L-alanine:D-glutamate ligase(ADP-forming) | H(+) + ADP + phosphate + UDP-N-acetylmuramoyl-L-alanyl-D-glutamate(4-) ⇌ UDP-N-acetylmuramoyl-L-alaninate(3-) + ATP + D-glutamate | intracellular | 6.3.2.9 | Cp258_1419 | -
glutamate racemase | L-glutamate ⇌ D-glutamate | intracellular | 5.1.1.3 | Cp258_1666 | -
UDP-N-acetylmuramate:L-alanine ligase (ADP-forming) | H(+) + UDP-N-acetylmuramoyl-L-alaninate(3-) + ADP + phosphate ⇌ ATP + L-alanine zwitterion + UDP-N-acetyl-alpha-D-muramate | intracellular | 6.3.2.8 | Cp258_1415 | -
L-Glutamine amidohydrolase | H2O + L-glutamine zwitterion ⇌ NH4(+) + L-glutamate | intracellular | 1.4.1.13, 1.4.7.1, 3.5.1.2, 3.5.1.38, 4.3.3.6, 6.3.5.4, 6.3.5.5 | Cp258_1470 or Cp258_1487 | -